AGORA2 Escherichia coli KTE137: Nucleotide sugar metabolism
Organism: Escherichia coli KTE137
6 reactions and 17 genes.

1. GTP:alpha-D-glucose-1-phosphate guanylyltransferase
   D-Glucose 1-phosphate + GTP + H+ → GDP-glucose + Diphosphate  (cytosol)
   Genes: WP_000030749.1 or WP_000011621.1 or WIY_RS18530 or WIY_RS12950

2. CDP-3,6-dideoxy-D-glucose 2-epimerase
   CDP-3,6-dideoxy-D-glucose ⇌ CDP-3,6-dideoxy-D-mannose  (cytosol)
   Genes: WP_000866670.1 or WIY_RS03870

3. ADP:glucose-1-phosphate adenylyltransferase
   ADP + D-Glucose 1-phosphate + H+ ⇌ ADP alpha-D-glucoside(2-) + phosphate  (cytosol)
   Genes: WP_001090357.1

4. Glucose-1-Phosphate Thymidylyltransferase, EC 2.7.7.24
   dTTP + D-Glucose 1-phosphate + H+ → dTDP-glucose(2-) + Diphosphate  (cytosol)
   Genes: WIY_RS03855 or WP_000676064.1 or WP_000857507.1 or WIY_RS12730

5. DTDPglucose 4, 6-Dehydratase, EC 4.2.1.46
   dTDP-glucose(2-) → dTDP-4-dehydro-6-deoxy-alpha-D-glucose(2-) + H2O  (cytosol)
   Genes: WP_000699453.1 or WIY_RS12720 or WP_001226625.1 or WIY_RS03860

6. ATP:D-ribose-5-phosphate 1-phosphotransferase
   ATP + alpha-D-Ribose 5-phosphate ⇌ ADP + H+ + D-Ribose 1,5-bisphosphate  (cytosol)
   Genes: WP_000068076.1 or WIY_RS16955

Genes: WP_000030749.1, WP_000011621.1, WIY_RS18530, WIY_RS12950, WP_000866670.1, WIY_RS03870, WP_001090357.1, WIY_RS03855, WP_000676064.1, WP_000857507.1, WIY_RS12730, WP_000068076.1, WIY_RS16955, WP_000699453.1, WIY_RS12720, WP_001226625.1, WIY_RS03860